One subsystem of model_updatedBiggDatabase (BioSystemsUM/bit-analysis), a genome-scale metabolic model of an organism or community that the file does not name: 665 reactions and 73 genes (part 1 of 4).
The model file names no subsystems; reactions are grouped by the subsystem or pathway that their identifiers have in BiGG, VMH, KEGG or MetaCyc, so a group may be only a fragment of its pathway.

1. LPS6 14 ST e⇌
   LPS6 14 ST e Periplasmic lipopolysaccharide group O:6 14 with a short O antigen polysaccharide [extracellular space] -> LPS6_14_ST_e_Periplasmic lipopolysaccharide group O:6 14 with a short O antigen polysaccharide_C300H527N7O196P4 [outside]

2. gdp_e⇌
   gdp e GDP C10H12N5O11P2 [extracellular space] -> gdp_e_GDP C10H12N5O11P2_C10H12N5O11P2 [outside]

3. atp c+h2o c+mso3 p→adp c+h c+mso3 c+pi c
   mso3 p Methanesulfonate [periplasm] + atp c ATP C10H12N5O13P3 [cytosol] + h2o c H2O H2O [cytosol] -> pi c Phosphate [cytosol] + adp c ADP C10H12N5O10P2 [cytosol] + h c H+ [cytosol] + mso3 c Methanesulfonate [cytosol]

4. adp c+pi c+3.0h e⇌atp c+2.0h c+h2o c
   pi c Phosphate [cytosol] + adp c ADP C10H12N5O10P2 [cytosol] + 3 h e H+ [extracellular space] <-> 2 h c H+ [cytosol] + atp c ATP C10H12N5O13P3 [cytosol] + h2o c H2O H2O [cytosol]

5. h p+guln L p⇌h c+guln L c
   guln L p L-gulonate [periplasm] + h p H+ [periplasm] <-> h c H+ [cytosol] + guln L c L-gulonate [cytosol]

6. 3hcinnm p+h p⇌3hcinnm c+h c
   3hcinnm p 3-hydroxycinnamic acid [periplasm] + h p H+ [periplasm] <-> h c H+ [cytosol] + 3hcinnm c 3-hydroxycinnamic acid [cytosol]

7. h c+2mpa c⇌h e+2mpa e
   2mpa c 2 methylpropanoic acid [cytosol] + h c H+ [cytosol] <-> 2mpa e 2 methylpropanoic acid [extracellular space] + h e H+ [extracellular space]

8. 2mpa_e⇌
   2mpa e 2 methylpropanoic acid [extracellular space] -> 2mpa_e_2 methylpropanoic acid_C4H7O2 [outside]

9. h e+ser D e→h c+ser D c
   h e H+ [extracellular space] + ser D e D-Serine [extracellular space] -> h c H+ [cytosol] + ser D c D-Serine [cytosol]
   Genes: NP_214721 or NP_216252

10. ac e+h e⇌ac c+h c
   ac e Acetate [extracellular space] + h e H+ [extracellular space] <-> ac c Acetate [cytosol] + h c H+ [cytosol]

11. ac p+h p⇌ac c+h c
   h p H+ [periplasm] + ac p Acetate [periplasm] <-> ac c Acetate [cytosol] + h c H+ [cytosol]

12. h p+uri p⇌h c+uri c
   h p H+ [periplasm] + uri p Uridine [periplasm] <-> h c H+ [cytosol] + uri c Uridine [cytosol]

13. h e+inost e⇌h c+inost c
   h e H+ [extracellular space] + inost e Myo-Inositol [extracellular space] <-> h c H+ [cytosol] + inost c Myo-Inositol [cytosol]

14. acac p+h p⇌acac c+h c
   acac p Acetoacetate [periplasm] + h p H+ [periplasm] <-> h c H+ [cytosol] + acac c Acetoacetate [cytosol]

15. cytd p+h p⇌cytd c+h c
   cytd p Cytidine [periplasm] + h p H+ [periplasm] <-> h c H+ [cytosol] + cytd c Cytidine [cytosol]

16. crn D p+h p⇌crn D c+h c
   crn D p D-Carnitine [periplasm] + h p H+ [periplasm] <-> h c H+ [cytosol] + crn D c D-Carnitine [cytosol]
   Genes: NP_215057

17. crn D c+crn p→crn c+crn D p
   crn p L-Carnitine [periplasm] + crn D c D-Carnitine [cytosol] -> crn D p D-Carnitine [periplasm] + crn c L-Carnitine [cytosol]
   Genes: NP_215742

18. crn p+h p⇌crn c+h c
   h p H+ [periplasm] + crn p L-Carnitine [periplasm] <-> h c H+ [cytosol] + crn c L-Carnitine [cytosol]
   Genes: NP_215057

19. h c+2mba c⇌h e+2mba e
   h c H+ [cytosol] + 2mba c 2 methyl butanoic acid [cytosol] <-> h e H+ [extracellular space] + 2mba e 2 methyl butanoic acid [extracellular space]

20. 2mba_e⇌
   2mba e 2 methyl butanoic acid [extracellular space] -> 2mba_e_2 methyl butanoic acid_C5H9O2 [outside]

21. h e+ile L e⇌h c+ile L c
   h e H+ [extracellular space] + ile L e L-Isoleucine [extracellular space] -> h c H+ [cytosol] + ile L c L-Isoleucine [cytosol] Closed in the default model.

22. h c+2hxic L c→h e+2hxic L e
   h c H+ [cytosol] + 2hxic L c L 2 hydroxyisocaproate [cytosol] -> h e H+ [extracellular space] + 2hxic L e L 2 hydroxyisocaproate [extracellular space]

23. h c+2hxic L c⇌h e+2hxic L e
   h c H+ [cytosol] + 2hxic L c L 2 hydroxyisocaproate [cytosol] <-> h e H+ [extracellular space] + 2hxic L e L 2 hydroxyisocaproate [extracellular space]

24. 2hxic L e⇌
   2hxic L e L 2 hydroxyisocaproate [extracellular space] -> 2hxic__L_e_L 2 hydroxyisocaproate_C6H11O3 [outside]

25. asp L e+h e→asp L c+h c
   h e H+ [extracellular space] + asp L e L-Aspartate [extracellular space] -> h c H+ [cytosol] + asp L c L-Aspartate [cytosol]

26. asp L p+h p⇌asp L c+h c
   asp L p L-Aspartate [periplasm] + h p H+ [periplasm] <-> h c H+ [cytosol] + asp L c L-Aspartate [cytosol]

27. 3hpp c+h c→3hpp p+h p
   3hpp c 3-Hydroxypropanoate [cytosol] + h c H+ [cytosol] -> 3hpp p 3-Hydroxypropanoate [periplasm] + h p H+ [periplasm]

28. hg2 c+h p→h c+hg2 p
   h p H+ [periplasm] + hg2 c Mercury charged 2 Hg [cytosol] -> h c H+ [cytosol] + hg2 p Mercury charged 2 Hg [periplasm]
   Genes: YP_178006

29. etoh p+h p⇌etoh c+h c
   etoh p Ethanol [periplasm] + h p H+ [periplasm] <-> etoh c Ethanol [cytosol] + h c H+ [cytosol]

30. etoh e⇌etoh c
   etoh e Ethanol [extracellular space] <-> etoh c Ethanol [cytosol]

31. glyb p+h p⇌glyb c+h c
   glyb p Glycine betaine [periplasm] + h p H+ [periplasm] <-> h c H+ [cytosol] + glyb c Glycine betaine [cytosol]
   Genes: NP_215057

32. h c+2h3mb c→h e+2h3mb e
   h c H+ [cytosol] + 2h3mb c 2 hydroxy 3 methyl butanoate [cytosol] -> h e H+ [extracellular space] + 2h3mb e 2 hydroxy 3 methyl butanoate [extracellular space]

33. 2h3mb_e⇌
   2h3mb e 2 hydroxy 3 methyl butanoate [extracellular space] -> 2h3mb_e_2 hydroxy 3 methyl butanoate_C6H8O6PS [outside]

34. ala L e+h e→ala L c+h c
   h e H+ [extracellular space] + ala L e L-Alanine [extracellular space] -> h c H+ [cytosol] + ala L c L-Alanine [cytosol]

35. ala L e+h e⇌ala L c+h c
   h e H+ [extracellular space] + ala L e L-Alanine [extracellular space] <-> h c H+ [cytosol] + ala L c L-Alanine [cytosol]
   Genes: NP_214721 or NP_216252

36. ala L p+h p⇌ala L c+h c
   ala L p L-Alanine [periplasm] + h p H+ [periplasm] <-> h c H+ [cytosol] + ala L c L-Alanine [cytosol]

37. h p+his L p⇌h c+his L c
   h p H+ [periplasm] + his L p L-Histidine [periplasm] <-> h c H+ [cytosol] + his L c L-Histidine [cytosol]
   Genes: NP_214721 or NP_214761 or NP_216252 or NP_218219

38. arab L p+h p⇌arab L c+h c
   arab L p L-Arabinose [periplasm] + h p H+ [periplasm] <-> h c H+ [cytosol] + arab L c L-Arabinose [cytosol]
   Genes: NP_215627

39. arab L c+h p→h c+arab L p
   h p H+ [periplasm] + arab L c L-Arabinose [cytosol] -> h c H+ [cytosol] + arab L p L-Arabinose [periplasm]
   Genes: NP_216253

40. ala D e+h e⇌ala D c+h c
   ala D e D-Alanine [extracellular space] + h e H+ [extracellular space] <-> h c H+ [cytosol] + ala D c D-Alanine [cytosol]
   Genes: NP_214721 or NP_216252

41. h e+pnto R e⇌h c+pnto R c
   pnto R e (R)-Pantothenate [extracellular space] + h e H+ [extracellular space] <-> h c H+ [cytosol] + pnto R c (R)-Pantothenate [cytosol]

42. but p+h p⇌but c+h c
   h p H+ [periplasm] + but p Butyrate (n-C4:0) [periplasm] <-> h c H+ [cytosol] + but c Butyrate (n-C4:0) [cytosol]

43. h c+3mba c⇌h e+3mba e
   h c H+ [cytosol] + 3mba c 3 methylbutanoic acid [cytosol] <-> h e H+ [extracellular space] + 3mba e 3 methylbutanoic acid [extracellular space]

44. 3mba_e⇌
   3mba e 3 methylbutanoic acid [extracellular space] -> 3mba_e_3 methylbutanoic acid_C5H9O2 [outside]

45. h e+ribflv e→h c+ribflv c
   h e H+ [extracellular space] + ribflv e Riboflavin C17H20N4O6 [extracellular space] -> h c H+ [cytosol] + ribflv c Riboflavin C17H20N4O6 [cytosol]

46. h e+fol e⇌h c+fol c
   fol e Folate [extracellular space] + h e H+ [extracellular space] <-> h c H+ [cytosol] + fol c Folate [cytosol]

47. cit e+h e⇌cit c+h c
   h e H+ [extracellular space] + cit e Citrate [extracellular space] <-> h c H+ [cytosol] + cit c Citrate [cytosol]

48. cit c+h e⇌h c+cit e
   h e H+ [extracellular space] + cit c Citrate [cytosol] -> h c H+ [cytosol] + cit e Citrate [extracellular space] Closed in the default model.

49. 2.0h c+mg2 p⇌mg2 c+2.0h p
   2 h c H+ [cytosol] + mg2 p Magnesium [periplasm] <-> mg2 c Magnesium [cytosol] + 2 h p H+ [periplasm]

50. ala L p+h p→ala L c+h c
   ala L p L-Alanine [periplasm] + h p H+ [periplasm] -> h c H+ [cytosol] + ala L c L-Alanine [cytosol]
   Genes: NP_214721 or NP_214761 or NP_216252 or NP_218219

51. h p+tyr L p⇌h c+tyr L c
   h p H+ [periplasm] + tyr L p L-Tyrosine [periplasm] <-> tyr L c L-Tyrosine [cytosol] + h c H+ [cytosol]
   Genes: NP_218001 or NP_214721 or NP_214761 or NP_216252 or NP_218219

52. h p+pro L p⇌h c+pro L c
   h p H+ [periplasm] + pro L p L-Proline [periplasm] <-> h c H+ [cytosol] + pro L c L-Proline [cytosol]
   Genes: NP_215057

53. 2.0h c+mql8 c+no3 c→h2o c+mqn8 c+no2 c+2.0h p
   mql8 c Menaquinol 8 [cytosol] + 2 h c H+ [cytosol] + no3 c Nitrate [cytosol] -> mqn8 c Menaquinone 8 [cytosol] + 2 h p H+ [periplasm] + no2 c Nitrite [cytosol] + h2o c H2O H2O [cytosol]

54. h p+4hphac p→h c+4hphac c
   h p H+ [periplasm] + 4hphac p 4-Hydroxyphenylacetate [periplasm] -> 4hphac c 4-Hydroxyphenylacetate [cytosol] + h c H+ [cytosol]
   Genes: NP_217302

55. h p+pyr p⇌h c+pyr c
   pyr p Pyruvate [periplasm] + h p H+ [periplasm] <-> h c H+ [cytosol] + pyr c Pyruvate [cytosol]

56. h e+lcts e⇌h c+lcts c
   h e H+ [extracellular space] + lcts e Lactose C12H22O11 [extracellular space] <-> lcts c Lactose C12H22O11 [cytosol] + h c H+ [cytosol]

57. h e+thr L e⇌h c+thr L c
   thr L e L-Threonine [extracellular space] + h e H+ [extracellular space] <-> thr L c L-Threonine [cytosol] + h c H+ [cytosol]

58. h p+lcts p⇌h c+lcts c
   h p H+ [periplasm] + lcts p Lactose C12H22O11 [periplasm] <-> lcts c Lactose C12H22O11 [cytosol] + h c H+ [cytosol]

59. 2.0h c+h2 c+q8 c→q8h2 c+2.0h p
   2 h c H+ [cytosol] + h2 c Hydrogen [cytosol] + q8 c Ubiquinone-8 [cytosol] -> 2 h p H+ [periplasm] + q8h2 c Ubiquinol-8 [cytosol]

60. 4abut p+h p→4abut c+h c
   h p H+ [periplasm] + 4abut p 4-Aminobutanoate [periplasm] -> 4abut c 4-Aminobutanoate [cytosol] + h c H+ [cytosol]
   Genes: NP_214721 or NP_216252 or NP_218219

61. 4abut e+h e⇌4abut c+h c
   4abut e 4-Aminobutanoate [extracellular space] + h e H+ [extracellular space] <-> 4abut c 4-Aminobutanoate [cytosol] + h c H+ [cytosol]

62. h c+2h3mp c→h e+2h3mp e
   h c H+ [cytosol] + 2h3mp c 2 hydroxy 3 methyl pentanoate [cytosol] -> h e H+ [extracellular space] + 2h3mp e 2 hydroxy 3 methyl pentanoate [extracellular space]

63. 2h3mp_e⇌
   2h3mp e 2 hydroxy 3 methyl pentanoate [extracellular space] -> 2h3mp_e_2 hydroxy 3 methyl pentanoate_C6H8O6PS [outside]

64. gly e+h e→gly c+h c
   h e H+ [extracellular space] + gly e Glycine [extracellular space] -> h c H+ [cytosol] + gly c Glycine [cytosol]

65. gly e+h e⇌gly c+h c
   h e H+ [extracellular space] + gly e Glycine [extracellular space] <-> h c H+ [cytosol] + gly c Glycine [cytosol]
   Genes: NP_214721 or NP_216252

66. gly p+h p⇌gly c+h c
   gly p Glycine [periplasm] + h p H+ [periplasm] <-> h c H+ [cytosol] + gly c Glycine [cytosol]

67. h p+xtsn p⇌h c+xtsn c
   xtsn p Xanthosine [periplasm] + h p H+ [periplasm] <-> h c H+ [cytosol] + xtsn c Xanthosine [cytosol]

68. h p+no2 p⇌h c+no2 c
   no2 p Nitrite [periplasm] + h p H+ [periplasm] <-> h c H+ [cytosol] + no2 c Nitrite [cytosol]
   Genes: NP_217767 or YP_004837058 or NP_217301

69. 2.0h c+0.5o2 c+mql7 c⇌h2o c+2.0h e+mqn7 c
   2 h c H+ [cytosol] + mql7_c_Menaquinol 7 C46H66O2 [cytosol] + 0.5 o2 c O2 O2 [cytosol] -> mqn7_c_Menaquinone 7 C46H64O2 [cytosol] + 2 h e H+ [extracellular space] + h2o c H2O H2O [cytosol] Closed in the default model.

70. h e+val L e⇌h c+val L c
   h e H+ [extracellular space] + val L e L-Valine [extracellular space] -> h c H+ [cytosol] + val L c L-Valine [cytosol] Closed in the default model.

71. h p+arab D p⇌h c+arab D c
   arab D p D Arabinose C5H10O5 [periplasm] + h p H+ [periplasm] <-> h c H+ [cytosol] + arab D c D Arabinose C5H10O5 [cytosol]
   Genes: NP_215627

72. h p+arab D c→h c+arab D p
   h p H+ [periplasm] + arab D c D Arabinose C5H10O5 [cytosol] -> h c H+ [cytosol] + arab D p D Arabinose C5H10O5 [periplasm]
   Genes: NP_216253

73. glu L p+h p⇌glu L c+h c
   h p H+ [periplasm] + glu L p L-Glutamate [periplasm] <-> h c H+ [cytosol] + glu L c L-Glutamate [cytosol]
   Genes: NP_215015

74. akg e+h e⇌akg c+h c
   akg e 2-Oxoglutarate [extracellular space] + h e H+ [extracellular space] <-> akg c 2-Oxoglutarate [cytosol] + h c H+ [cytosol]

75. asn L p+h p⇌asn L c+h c
   h p H+ [periplasm] + asn L p L-Asparagine [periplasm] <-> h c H+ [cytosol] + asn L c L-Asparagine [cytosol]

76. ctbt p+h p⇌ctbt c+h c
   ctbt p Crotonobetaine [periplasm] + h p H+ [periplasm] <-> ctbt c Crotonobetaine [cytosol] + h c H+ [cytosol]
   Genes: NP_215057

77. h p+pacald p⇌h c+pacald c
   pacald p Phenylacetaldehyde [periplasm] + h p H+ [periplasm] <-> h c H+ [cytosol] + pacald c Phenylacetaldehyde [cytosol]

78. h p+idon L p⇌h c+idon L c
   h p H+ [periplasm] + idon L p L-Idonate [periplasm] <-> h c H+ [cytosol] + idon L c L-Idonate [cytosol]

79. h p+phe L p⇌h c+phe L c
   phe L p L-Phenylalanine [periplasm] + h p H+ [periplasm] <-> h c H+ [cytosol] + phe L c L-Phenylalanine [cytosol]
   Genes: NP_218001 or NP_214721 or NP_214761 or NP_216252 or NP_218219

80. h e+lys L e⇌h c+lys L c
   h e H+ [extracellular space] + lys L e L-Lysine [extracellular space] <-> h c H+ [cytosol] + lys L c L-Lysine [cytosol]
   Genes: NP_218001 or NP_214721 or NP_216332 or NP_216252 or NP_218219

81. 3hpppn p+h p⇌3hpppn c+h c
   3hpppn p 3-(3-hydroxy-phenyl)propionate [periplasm] + h p H+ [periplasm] <-> h c H+ [cytosol] + 3hpppn c 3-(3-hydroxy-phenyl)propionate [cytosol]

82. h p+trp L p⇌h c+trp L c
   h p H+ [periplasm] + trp L p L-Tryptophan [periplasm] <-> h c H+ [cytosol] + trp L c L-Tryptophan [cytosol]
   Genes: NP_214721 or NP_214761 or NP_216252 or NP_218219

83. 2.0h c+mql8 c+0.5o2 c→h2o c+mqn8 c+2.0h p
   mql8 c Menaquinol 8 [cytosol] + 2 h c H+ [cytosol] + 0.5 o2 c O2 O2 [cytosol] -> mqn8 c Menaquinone 8 [cytosol] + 2 h p H+ [periplasm] + h2o c H2O H2O [cytosol]
   Genes: NP_214591 and NP_215031

84. etha p+h p→etha c+h c
   etha p Ethanolamine [periplasm] + h p H+ [periplasm] -> h c H+ [cytosol] + etha c Ethanolamine [cytosol]

85. 5dglcn p+h p⇌5dglcn c+h c
   h p H+ [periplasm] + 5dglcn p 5-Dehydro-D-gluconate [periplasm] <-> h c H+ [cytosol] + 5dglcn c 5-Dehydro-D-gluconate [cytosol]

86. h e+pyr e⇌h c+pyr c
   h e H+ [extracellular space] + pyr e Pyruvate [extracellular space] <-> h c H+ [cytosol] + pyr c Pyruvate [cytosol]

87. h p+hxa p⇌h c+hxa c
   hxa p Hexanoate (n-C6:0) [periplasm] + h p H+ [periplasm] <-> hxa c Hexanoate (n-C6:0) [cytosol] + h c H+ [cytosol]

88. h e+lac L e⇌h c+lac L c
   h e H+ [extracellular space] + lac L e L-Lactate [extracellular space] <-> h c H+ [cytosol] + lac L c L-Lactate [cytosol]

89. h e+succ e⇌h c+succ c
   h e H+ [extracellular space] + succ e Succinate [extracellular space] <-> h c H+ [cytosol] + succ c Succinate [cytosol]

90. cys L e+h e⇌cys L c+h c
   h e H+ [extracellular space] + cys L e L-Cysteine [extracellular space] <-> h c H+ [cytosol] + cys L c L-Cysteine [cytosol]

91. atp c+cys L c+h2o c→adp c+h c+pi c+cys L p, EC 3.6.3.21
   atp c ATP C10H12N5O13P3 [cytosol] + cys L c L-Cysteine [cytosol] + h2o c H2O H2O [cytosol] -> pi c Phosphate [cytosol] + adp c ADP C10H12N5O10P2 [cytosol] + h c H+ [cytosol] + cys L p L-Cysteine [periplasm]
   Genes: NP_215039 and NP_218408 and NP_218349 and NP_216905

92. atp c+h2o c+cys L p→adp c+cys L c+h c+pi c, EC 3.6.3.21
   cys L p L-Cysteine [periplasm] + atp c ATP C10H12N5O13P3 [cytosol] + h2o c H2O H2O [cytosol] -> pi c Phosphate [cytosol] + adp c ADP C10H12N5O10P2 [cytosol] + h c H+ [cytosol] + cys L c L-Cysteine [cytosol]

93. 2.0h c+no3 c+q8h2 c→h2o c+no2 c+q8 c+2.0h p
   2 h c H+ [cytosol] + q8h2 c Ubiquinol-8 [cytosol] + no3 c Nitrate [cytosol] -> 2 h p H+ [periplasm] + q8 c Ubiquinone-8 [cytosol] + no2 c Nitrite [cytosol] + h2o c H2O H2O [cytosol]

94. gal p+h p→gal c+h c
   gal p D-Galactose [periplasm] + h p H+ [periplasm] -> h c H+ [cytosol] + gal c D-Galactose [cytosol]
   Genes: NP_215627

95. 2.0h c+0.5o2 c+q8h2 c→h2o c+q8 c+2.0h p
   2 h c H+ [cytosol] + q8h2 c Ubiquinol-8 [cytosol] + 0.5 o2 c O2 O2 [cytosol] -> 2 h p H+ [periplasm] + q8 c Ubiquinone-8 [cytosol] + h2o c H2O H2O [cytosol]
   Genes: NP_214591 and NP_215031

96. mn2 c+h p→h c+mn2 p
   mn2 c Manganese [cytosol] + h p H+ [periplasm] -> h c H+ [cytosol] + mn2 p Manganese [periplasm]
   Genes: YP_178006

97. 5mtr c+h c→5mtr p+h p
   h c H+ [cytosol] + 5mtr c 5-Methylthio-D-ribose [cytosol] -> 5mtr p 5-Methylthio-D-ribose [periplasm] + h p H+ [periplasm]

98. atp c+coa c+ddca p+h p→amp c+ddcacoa c+h c+ppi c
   ddca p Dodecanoate (n-C12:0) [periplasm] + h p H+ [periplasm] + atp c ATP C10H12N5O13P3 [cytosol] + coa c Coenzyme A [cytosol] -> amp c AMP C10H12N5O7P [cytosol] + ddcacoa c Dodecanoyl-CoA (n-C12:0CoA) [cytosol] + h c H+ [cytosol] + ppi c Diphosphate [cytosol]
   Genes: NP_215958 or NP_215678 or NP_216776 or NP_216373 or NP_216059 or NP_217791 or NP_218352 or NP_214546 or NP_216664 or NP_216312 or NP_216580 or NP_215259 or NP_215277 or NP_214637 or NP_217909 or YP_177677 or NP_215389 or NP_216662 or NP_218150

99. fum p+2.0h p→fum c+2.0h c
   2 h p H+ [periplasm] + fum p Fumarate [periplasm] -> 2 h c H+ [cytosol] + fum c Fumarate [cytosol]
   Genes: NP_215015

100. atp c+coa c+h p+hdca p→amp c+h c+pmtcoa c+ppi c
   h p H+ [periplasm] + hdca p Hexadecanoate (n-C16:0) [periplasm] + atp c ATP C10H12N5O13P3 [cytosol] + coa c Coenzyme A [cytosol] -> amp c AMP C10H12N5O7P [cytosol] + h c H+ [cytosol] + ppi c Diphosphate [cytosol] + pmtcoa c Palmitoyl-CoA (n-C16:0CoA) [cytosol]
   Genes: NP_215958 or NP_215678 or NP_216776 or NP_216373 or NP_216059 or NP_217791 or NP_218352 or NP_214546 or NP_216664 or NP_216312 or NP_216580 or NP_215259 or NP_215277 or NP_214637 or NP_217909 or YP_177677 or NP_215389 or NP_216662 or NP_218150

101. arg L c+h p→h c+arg L p
   arg L c L-Arginine [cytosol] + h p H+ [periplasm] -> h c H+ [cytosol] + arg L p L-Arginine [periplasm]
   Genes: NP_214585 or NP_215895

102. atp c+h2o c+arg L p→adp c+arg L c+h c+pi c, EC 3.6.3.21
   atp c ATP C10H12N5O13P3 [cytosol] + h2o c H2O H2O [cytosol] + arg L p L-Arginine [periplasm] -> pi c Phosphate [cytosol] + adp c ADP C10H12N5O10P2 [cytosol] + h c H+ [cytosol] + arg L c L-Arginine [cytosol]

103. lys L c+h p→h c+lys L p
   h p H+ [periplasm] + lys L c L-Lysine [cytosol] -> h c H+ [cytosol] + lys L p L-Lysine [periplasm]
   Genes: NP_214585 or NP_215895

104. h p+lys L p→h c+lys L c
   lys L p L-Lysine [periplasm] + h p H+ [periplasm] -> h c H+ [cytosol] + lys L c L-Lysine [cytosol]
   Genes: NP_218001 or NP_214721 or NP_216252 or NP_218219

105. atp c+h2o c+lys L p→adp c+h c+lys L c+pi c, EC 3.6.3.21
   lys L p L-Lysine [periplasm] + atp c ATP C10H12N5O13P3 [cytosol] + h2o c H2O H2O [cytosol] -> pi c Phosphate [cytosol] + adp c ADP C10H12N5O10P2 [cytosol] + h c H+ [cytosol] + lys L c L-Lysine [cytosol]

106. cpgn un p+h p→h c+cpgn un e
   h p H+ [periplasm] + cpgn un p Coprogen unloaded (no Fe(III)) [periplasm] -> h c H+ [cytosol] + cpgn un e Coprogen unloaded (no Fe(III)) [extracellular space]

107. cpgn un e⇌
   cpgn un e Coprogen unloaded (no Fe(III)) [extracellular space] -> cpgn_un_e_Coprogen unloaded (no Fe(III))_C35H52N6O13 [outside]

108. na1 c+h p→h c+na1 p
   na1 c Sodium [cytosol] + h p H+ [periplasm] -> h c H+ [cytosol] + na1 p Sodium [periplasm]
   Genes: YP_177924

109. na1 p+ppa p→na1 c+ppa c
   na1 p Sodium [periplasm] + ppa p Propionate (n-C3:0) [periplasm] -> na1 c Sodium [cytosol] + ppa c Propionate (n-C3:0) [cytosol]

110. h p+3hoxpac p→h c+3hoxpac c
   3hoxpac p 3 Hydroxyphenylacetic acid C8H8O3 [periplasm] + h p H+ [periplasm] -> h c H+ [cytosol] + 3hoxpac c 3 Hydroxyphenylacetic acid C8H8O3 [cytosol]
   Genes: NP_217302

111. h p+slnt p→h c+slnt c
   h p H+ [periplasm] + slnt p Selenite [periplasm] -> h c H+ [cytosol] + slnt c Selenite [cytosol]
   Genes: NP_218298 and NP_216867 and NP_217874 and NP_217370

112. gly p+h p→gly c+h c
   gly p Glycine [periplasm] + h p H+ [periplasm] -> h c H+ [cytosol] + gly c Glycine [cytosol]
   Genes: NP_214721 or NP_214761 or NP_216252 or NP_218219

113. h p+dxyl p→dxyl c+h c
   h p H+ [periplasm] + dxyl p 1-deoxy-D-xylulose [periplasm] -> h c H+ [cytosol] + dxyl c 1-deoxy-D-xylulose [cytosol]

114. 2.0h p+orot p→2.0h c+orot c
   orot p Orotate C5H3N2O4 [periplasm] + 2 h p H+ [periplasm] -> 2 h c H+ [cytosol] + orot c Orotate C5H3N2O4 [cytosol]
   Genes: NP_215015

115. cd2 c+h p→h c+cd2 p
   h p H+ [periplasm] + cd2 c Cadmium [cytosol] -> cd2 p Cadmium [periplasm] + h c H+ [cytosol]
   Genes: YP_178006

116. ni2 c+h p→h c+ni2 p
   h p H+ [periplasm] + ni2 c Nickel [cytosol] -> h c H+ [cytosol] + ni2 p Nickel [periplasm]
   Genes: YP_178006

117. atp c+h2o c+ni2 p→adp c+h c+ni2 c+pi c, EC 3.6.3.24
   ni2 p Nickel [periplasm] + atp c ATP C10H12N5O13P3 [cytosol] + h2o c H2O H2O [cytosol] -> pi c Phosphate [cytosol] + adp c ADP C10H12N5O10P2 [cytosol] + h c H+ [cytosol] + ni2 c Nickel [cytosol]
   Genes: NP_216848

118. atp c+h2o c+ni2 c→adp c+h c+pi c+ni2 p, EC 3.6.3.24
   atp c ATP C10H12N5O13P3 [cytosol] + h2o c H2O H2O [cytosol] + ni2 c Nickel [cytosol] -> pi c Phosphate [cytosol] + adp c ADP C10H12N5O10P2 [cytosol] + h c H+ [cytosol] + ni2 p Nickel [periplasm]
   Genes: NP_217460 or NP_218065 or YP_177889 or NP_215397

119. h p+ptrc p→h c+ptrc c
   ptrc p Putrescine [periplasm] + h p H+ [periplasm] -> h c H+ [cytosol] + ptrc c Putrescine [cytosol]
   Genes: NP_218001 or NP_216214 or NP_215170

120. ptrc c+agm p⇌agm c+ptrc p
   agm p Agmatine [periplasm] + ptrc c Putrescine [cytosol] <-> ptrc p Putrescine [periplasm] + agm c Agmatine [cytosol]
   Genes: NP_218001 or NP_214721 or NP_214761 or NP_216252 or NP_218219

121. atp c+h2o c+ptrc p→adp c+h c+pi c+ptrc c, EC 3.6.3.31
   ptrc p Putrescine [periplasm] + atp c ATP C10H12N5O13P3 [cytosol] + h2o c H2O H2O [cytosol] -> pi c Phosphate [cytosol] + adp c ADP C10H12N5O10P2 [cytosol] + h c H+ [cytosol] + ptrc c Putrescine [cytosol]

122. atp c+coa c+h p+hxa p→amp c+h c+hxcoa c+ppi c
   hxa p Hexanoate (n-C6:0) [periplasm] + h p H+ [periplasm] + atp c ATP C10H12N5O13P3 [cytosol] + coa c Coenzyme A [cytosol] -> amp c AMP C10H12N5O7P [cytosol] + h c H+ [cytosol] + hxcoa c Hexanoyl-CoA (n-C6:0CoA) [cytosol] + ppi c Diphosphate [cytosol]
   Genes: NP_215958 or NP_215678 or NP_216776 or NP_216373 or NP_216059 or NP_217791 or NP_218352 or NP_214546 or NP_216664 or NP_216312 or NP_216580 or NP_215259 or NP_215277 or NP_214637 or NP_217909 or YP_177677 or NP_215389 or NP_216662 or NP_218150

123. fe2 c+h p→h c+fe2 p
   h p H+ [periplasm] + fe2 c Fe2+ mitochondria [cytosol] -> h c H+ [cytosol] + fe2 p Fe2+ mitochondria [periplasm]
   Genes: YP_178006

124. fe2 p+h p→fe2 c+h c
   fe2 p Fe2+ mitochondria [periplasm] + h p H+ [periplasm] -> h c H+ [cytosol] + fe2 c Fe2+ mitochondria [cytosol]
   Genes: YP_178001

125. h p+mn2 p→h c+mn2 c
   h p H+ [periplasm] + mn2 p Manganese [periplasm] -> h c H+ [cytosol] + mn2 c Manganese [cytosol]
   Genes: YP_178001

126. atp c+coa c+h p+ttdca p→amp c+h c+ppi c+tdcoa c
   ttdca p Tetradecanoate (n-C14:0) [periplasm] + h p H+ [periplasm] + atp c ATP C10H12N5O13P3 [cytosol] + coa c Coenzyme A [cytosol] -> amp c AMP C10H12N5O7P [cytosol] + h c H+ [cytosol] + ppi c Diphosphate [cytosol] + tdcoa c Tetradecanoyl-CoA (n-C14:0CoA) [cytosol]
   Genes: NP_215958 or NP_215678 or NP_216776 or NP_216373 or NP_216059 or NP_217791 or NP_218352 or NP_214546 or NP_216664 or NP_216312 or NP_216580 or NP_215259 or NP_215277 or NP_214637 or NP_217909 or YP_177677 or NP_215389 or NP_216662 or NP_218150

127. atp c+coa c+h p+ocdcea p→amp c+h c+odecoa c+ppi c
   ocdcea p Octadecenoate (n-C18:1) [periplasm] + h p H+ [periplasm] + atp c ATP C10H12N5O13P3 [cytosol] + coa c Coenzyme A [cytosol] -> amp c AMP C10H12N5O7P [cytosol] + h c H+ [cytosol] + ppi c Diphosphate [cytosol] + odecoa c Octadecenoyl-CoA (n-C18:1CoA) [cytosol]
   Genes: NP_215958 or NP_215678 or NP_216776 or NP_216373 or NP_216059 or NP_217791 or NP_218352 or NP_214546 or NP_216664 or NP_216312 or NP_216580 or NP_215259 or NP_215277 or NP_214637 or NP_217909 or YP_177677 or NP_215389 or NP_216662 or NP_218150

128. atp c+coa c+h p+hdcea p→amp c+h c+hdcoa c+ppi c
   hdcea p Hexadecenoate (n-C16:1) [periplasm] + h p H+ [periplasm] + atp c ATP C10H12N5O13P3 [cytosol] + coa c Coenzyme A [cytosol] -> amp c AMP C10H12N5O7P [cytosol] + h c H+ [cytosol] + ppi c Diphosphate [cytosol] + hdcoa c Hexadecenoyl-CoA (n-C16:1CoA) [cytosol]
   Genes: NP_215958 or NP_215678 or NP_216776 or NP_216373 or NP_216059 or NP_217791 or NP_218352 or NP_214546 or NP_216664 or NP_216312 or NP_216580 or NP_215259 or NP_215277 or NP_214637 or NP_217909 or YP_177677 or NP_215389 or NP_216662 or NP_218150

129. mql8 c+h p+tmao p→mqn8 c+h2o p+tma p
   mql8 c Menaquinol 8 [cytosol] + tmao p Trimethylamine N-oxide [periplasm] + h p H+ [periplasm] -> mqn8 c Menaquinone 8 [cytosol] + tma p Trimethylamine [periplasm] + h2o p H2O H2O [periplasm]

130. glc D p+h p→glc D c+h c
   glc D p D-Glucose [periplasm] + h p H+ [periplasm] -> h c H+ [cytosol] + glc D c D-Glucose [cytosol]
   Genes: NP_215627

131. cpgn un c+h p→h c+cpgn un p
   h p H+ [periplasm] + cpgn un c Coprogen unloaded (no Fe(III)) [cytosol] -> h c H+ [cytosol] + cpgn un p Coprogen unloaded (no Fe(III)) [periplasm]

132. zn2 c+h p→h c+zn2 p
   zn2 c Zinc [cytosol] + h p H+ [periplasm] -> h c H+ [cytosol] + zn2 p Zinc [periplasm]
   Genes: YP_178006

133. arbtn fe3 e+h p→h c+arbtn fe3 p
   arbtn fe3 e Aerobactin [extracellular space] + h p H+ [periplasm] -> h c H+ [cytosol] + arbtn fe3 p Aerobactin [periplasm]

134. atp c+h2o c+arbtn fe3 p→adp c+arbtn fe3 c+h c+pi c
   arbtn fe3 p Aerobactin [periplasm] + atp c ATP C10H12N5O13P3 [cytosol] + h2o c H2O H2O [cytosol] -> pi c Phosphate [cytosol] + adp c ADP C10H12N5O10P2 [cytosol] + h c H+ [cytosol] + arbtn fe3 c Aerobactin [cytosol]

135. cynt p+h p→cynt c+h c
   h p H+ [periplasm] + cynt p Cyanate [periplasm] -> h c H+ [cytosol] + cynt c Cyanate [cytosol]

136. fecrm un p+h p→h c+fecrm un e
   h p H+ [periplasm] + fecrm un p Ferrichrome minus Fe(III) [periplasm] -> h c H+ [cytosol] + fecrm un e Ferrichrome minus Fe(III) [extracellular space]

137. fecrm un e⇌
   fecrm un e Ferrichrome minus Fe(III) [extracellular space] -> fecrm_un_e_Ferrichrome minus Fe(III)_C27H42N9O12 [outside]

138. arbtn p+h p→h c+arbtn e
   arbtn p Aerobactin minus Fe3 [periplasm] + h p H+ [periplasm] -> h c H+ [cytosol] + arbtn e Aerobactin minus Fe3 [extracellular space]

139. arbtn_e⇌
   arbtn e Aerobactin minus Fe3 [extracellular space] -> arbtn_e_Aerobactin minus Fe3_C22H33N4O13 [outside]

140. feoxam un p+h p→h c+feoxam un e
   feoxam un p Ferroxamine minus Fe(3) [periplasm] + h p H+ [periplasm] -> h c H+ [cytosol] + feoxam un e Ferroxamine minus Fe(3) [extracellular space]

141. feoxam un e⇌
   feoxam un e Ferroxamine minus Fe(3) [extracellular space] -> feoxam_un_e_Ferroxamine minus Fe(3)_C25H46N6O8 [outside]

142. ala D p+h p→ala D c+h c
   ala D p D-Alanine [periplasm] + h p H+ [periplasm] -> h c H+ [cytosol] + ala D c D-Alanine [cytosol]
   Genes: NP_214721 or NP_214761 or NP_216252 or NP_218219

143. 23dappa p+h p→23dappa c+h c
   h p H+ [periplasm] + 23dappa p 2,3-diaminopropionate [periplasm] -> h c H+ [cytosol] + 23dappa c 2,3-diaminopropionate [cytosol]

144. melib c+h p→h c+melib p
   melib c Melibiose C12H22O11 [cytosol] + h p H+ [periplasm] -> h c H+ [cytosol] + melib p Melibiose C12H22O11 [periplasm]
   Genes: NP_216253

145. h p+23dhb p→23dhb c+h c
   h p H+ [periplasm] + 23dhb p 2,3-Dihydroxybenzoate [periplasm] -> h c H+ [cytosol] + 23dhb c 2,3-Dihydroxybenzoate [cytosol]

146. atp c+coa c+h p+ocdca p→amp c+h c+ppi c+stcoa c
   h p H+ [periplasm] + ocdca p Octadecanoate (n-C18:0) [periplasm] + atp c ATP C10H12N5O13P3 [cytosol] + coa c Coenzyme A [cytosol] -> amp c AMP C10H12N5O7P [cytosol] + h c H+ [cytosol] + ppi c Diphosphate [cytosol] + stcoa c Stearoyl-CoA (n-C18:0CoA) [cytosol]
   Genes: NP_215958 or NP_215678 or NP_216776 or NP_216373 or NP_216059 or NP_217791 or NP_218352 or NP_214546 or NP_216664 or NP_216312 or NP_216580 or NP_215259 or NP_215277 or NP_214637 or NP_217909 or YP_177677 or NP_215389 or NP_216662 or NP_218150

147. fecrm un c+h p→h c+fecrm un p
   fecrm un c Ferrichrome minus Fe(III) [cytosol] + h p H+ [periplasm] -> h c H+ [cytosol] + fecrm un p Ferrichrome minus Fe(III) [periplasm]

148. arbtn c+h p→h c+arbtn p
   arbtn c Aerobactin minus Fe3 [cytosol] + h p H+ [periplasm] -> h c H+ [cytosol] + arbtn p Aerobactin minus Fe3 [periplasm]

149. 2.0h p+sel p→2.0h c+sel c
   sel p Selenate [periplasm] + 2 h p H+ [periplasm] -> 2 h c H+ [cytosol] + sel c Selenate [cytosol]
   Genes: NP_218298 and NP_216867 and NP_217874 and NP_217370

150. feoxam un c+h p→h c+feoxam un p
   h p H+ [periplasm] + feoxam un c Ferroxamine minus Fe(3) [cytosol] -> h c H+ [cytosol] + feoxam un p Ferroxamine minus Fe(3) [periplasm]

151. 2.0h p+mal L p→2.0h c+mal L c
   2 h p H+ [periplasm] + mal L p L-Malate [periplasm] -> 2 h c H+ [cytosol] + mal L c L-Malate [cytosol]
   Genes: NP_215015

152. mal L c+h p→h c+mal L p
   mal L c L-Malate [cytosol] + h p H+ [periplasm] -> h c H+ [cytosol] + mal L p L-Malate [periplasm]

153. asp L p+h p→asp L c+h c
   asp L p L-Aspartate [periplasm] + h p H+ [periplasm] -> h c H+ [cytosol] + asp L c L-Aspartate [cytosol]
   Genes: NP_215015

154. glyb p+h p→glyb c+h c
   glyb p Glycine betaine [periplasm] + h p H+ [periplasm] -> h c H+ [cytosol] + glyb c Glycine betaine [cytosol]
   Genes: NP_215057

155. fe3hox un p+h p→h c+fe3hox un e
   fe3hox un p Fe(III)hydoxamate, unloaded [periplasm] + h p H+ [periplasm] -> h c H+ [cytosol] + fe3hox un e Fe(III)hydoxamate, unloaded [extracellular space]

156. fe3hox un e⇌
   fe3hox un e Fe(III)hydoxamate, unloaded [extracellular space] -> fe3hox_un_e_Fe(III)hydoxamate, unloaded_C9H18O6N3 [outside]

157. h p+ser D p→h c+ser D c
   ser D p D-Serine [periplasm] + h p H+ [periplasm] -> h c H+ [cytosol] + ser D c D-Serine [cytosol]
   Genes: NP_214721 or NP_214761 or NP_216252 or NP_218219

158. ca2 c+h p→h c+ca2 p
   ca2 c Calcium [cytosol] + h p H+ [periplasm] -> h c H+ [cytosol] + ca2 p Calcium [periplasm]
   Genes: YP_177924

159. lcts c+h p→h c+lcts p
   lcts c Lactose C12H22O11 [cytosol] + h p H+ [periplasm] -> h c H+ [cytosol] + lcts p Lactose C12H22O11 [periplasm]
   Genes: NP_216253

160. h p+mmet p→h c+mmet c
   h p H+ [periplasm] + mmet p S-Methyl-L-methionine [periplasm] -> mmet c S-Methyl-L-methionine [cytosol] + h c H+ [cytosol]

161. 2.0h p+mal D p→2.0h c+mal D c
   mal D p D-Malate [periplasm] + 2 h p H+ [periplasm] -> 2 h c H+ [cytosol] + mal D c D-Malate [cytosol]
   Genes: NP_215015

162. h p+inost p→h c+inost c
   inost p Myo-Inositol [periplasm] + h p H+ [periplasm] -> h c H+ [cytosol] + inost c Myo-Inositol [cytosol]

163. atp c+h2o c+mn2 p→adp c+h c+mn2 c+pi c, EC 3.6.3.35
   mn2 p Manganese [periplasm] + atp c ATP C10H12N5O13P3 [cytosol] + h2o c H2O H2O [cytosol] -> pi c Phosphate [cytosol] + adp c ADP C10H12N5O10P2 [cytosol] + h c H+ [cytosol] + mn2 c Manganese [cytosol]

164. succ c+h p→h c+succ p
   succ c Succinate [cytosol] + h p H+ [periplasm] -> h c H+ [cytosol] + succ p Succinate [periplasm]

165. 2.0h p+succ p→2.0h c+succ c
   succ p Succinate [periplasm] + 2 h p H+ [periplasm] -> 2 h c H+ [cytosol] + succ c Succinate [cytosol]
   Genes: NP_215015

166. pacald c⇌pacald e
   pacald c Phenylacetaldehyde [cytosol] <-> pacald e Phenylacetaldehyde [extracellular space]

167. h e+thr L e→h c+thr L c
   thr L e L-Threonine [extracellular space] + h e H+ [extracellular space] -> thr L c L-Threonine [cytosol] + h c H+ [cytosol]

168. h e+so4 e→h c+so4 c
   so4 e Sulfate [extracellular space] + h e H+ [extracellular space] -> h c H+ [cytosol] + so4 c Sulfate [cytosol]
   Genes: NP_215374 or NP_217511

169. h e+drib e→h c+drib c
   h e H+ [extracellular space] + drib e Deoxyribose C5H10O4 [extracellular space] -> h c H+ [cytosol] + drib c Deoxyribose C5H10O4 [cytosol]

170. h e+ins e→h c+ins c
   h e H+ [extracellular space] + ins e Inosine [extracellular space] -> h c H+ [cytosol] + ins c Inosine [cytosol]

171. h e+leu L e⇌h c+leu L c
   h e H+ [extracellular space] + leu L e L-Leucine [extracellular space] -> h c H+ [cytosol] + leu L c L-Leucine [cytosol] Closed in the default model.

172. h e+rib D e→h c+rib D c
   h e H+ [extracellular space] + rib D e D-Ribose [extracellular space] -> h c H+ [cytosol] + rib D c D-Ribose [cytosol]

173. h e+orot e→h c+orot c
   h e H+ [extracellular space] + orot_e_Orotate C5H3N2O4 [extracellular space] -> h c H+ [cytosol] + orot c Orotate C5H3N2O4 [cytosol]

174. h e+phe L e→h c+phe L c
   h e H+ [extracellular space] + phe L e L-Phenylalanine [extracellular space] -> h c H+ [cytosol] + phe L c L-Phenylalanine [cytosol]

175. h e+his L e→h c+his L c
   h e H+ [extracellular space] + his L e L-Histidine [extracellular space] -> h c H+ [cytosol] + his L c L-Histidine [cytosol]

176. h e+met L e→h c+met L c
   h e H+ [extracellular space] + met L e L-Methionine [extracellular space] -> h c H+ [cytosol] + met L c L-Methionine [cytosol]

177. ade e+h e→ade c+h c
   h e H+ [extracellular space] + ade e Adenine [extracellular space] -> ade c Adenine [cytosol] + h c H+ [cytosol]

178. h e+ser L e→h c+ser L c
   h e H+ [extracellular space] + ser L e L-Serine [extracellular space] -> h c H+ [cytosol] + ser L c L-Serine [cytosol]

179. h e+trp L e→h c+trp L c
   h e H+ [extracellular space] + trp L e L-Tryptophan [extracellular space] -> h c H+ [cytosol] + trp L c L-Tryptophan [cytosol]

180. pro L c+h e→h c+pro L e
   pro L c L-Proline [cytosol] + h e H+ [extracellular space] -> pro L e L-Proline [extracellular space] + h c H+ [cytosol]

181. h e+thymd e→h c+thymd c
   thymd e Thymidine C10H14N2O5 [extracellular space] + h e H+ [extracellular space] -> thymd c Thymidine C10H14N2O5 [cytosol] + h c H+ [cytosol]

182. h e+tyr L e→h c+tyr L c
   h e H+ [extracellular space] + tyr L e L-Tyrosine [extracellular space] -> tyr L c L-Tyrosine [cytosol] + h c H+ [cytosol]

183. asn L e+h e→asn L c+h c
   asn L e L-Asparagine [extracellular space] + h e H+ [extracellular space] -> h c H+ [cytosol] + asn L c L-Asparagine [cytosol]

184. arg L e+h e→arg L c+h c
   arg L e L-Arginine [extracellular space] + h e H+ [extracellular space] -> h c H+ [cytosol] + arg L c L-Arginine [cytosol]

185. for e+h e→for c+h c
   for e Formate [extracellular space] + h e H+ [extracellular space] -> for c Formate [cytosol] + h c H+ [cytosol]

186. no2 c+no3 p→no3 c+no2 p
   no3 p Nitrate [periplasm] + no2 c Nitrite [cytosol] -> no2 p Nitrite [periplasm] + no3 c Nitrate [cytosol]
   Genes: NP_217767 or YP_004837058 or NP_217301

Subsystem: Transport